Pentose and glucuronate interconversions in Acinetobacter baumannii MDR-ZJ06
Subsystem of Path2Models BMID000000140641, a genome-scale metabolic model of Acinetobacter baumannii MDR-ZJ06. It holds 3 reactions and 3 genes.
The model assigns no subsystems; reactions are grouped by the KEGG pathway of their KEGG reaction, so a group may be only a fragment of its pathway. Arrows are two-way because the pipeline did not curate directions.

- D-xylulose 5-phosphate(2-) <=> D-ribulose 5-phosphate(2-) in the intracellular. D-Ribulose-5-phosphate 3-epimerase (EC 5.1.3.1), encoded by ABZJ_00683. KEGG R01529.
- H(+) + diphosphate(3-) + UDP-D-glucose(2-) <=> H(+) + UTP (3-) + alpha-D-glucose 1-phosphate(2-) in the intracellular. UTP:alpha-D-glucose-1-phosphate uridylyltransferase (EC 2.7.7.9), encoded by ABZJ_00093. KEGG R00289.
- H2O + UDP-D-glucose(2-) + 2 NAD(+) <=> 3 H(+) + 2 NADH(2-) + UDP-alpha-D-glucuronate(3-) in the intracellular. UDP-glucose:NAD+ 6-oxidoreductase (EC 1.1.1.22), encoded by ABZJ_00094. KEGG R00286.